One subsystem of 654.213 (emmamglass/ProbioticsAndWomensHealth), a genome-scale metabolic model of Aeromonas veronii: 4 reactions and 7 genes.
The model file names no subsystems; reactions are grouped by the subsystem or pathway that their identifiers have in BiGG, VMH, KEGG or MetaCyc, so a group may be only a fragment of its pathway.
The model names genes by KEGG entries, such as avo:AMS64_03255. These are probably homologs, not this organism's own genes.

1. UDP-N-acetylmuramate:L-alanine ligase (ADP-forming), EC 6.3.2.8
   L-Alanine + UDP-MurNAc + ATP => UDP-N-acetylmuramoyl-L-alanine + ADP + Phosphate + H+  (cytosol)
   Genes: avo:AMS64_03255 or atm:ANT_23400

2. UDP-N-acetylmuramoyl-L-alanine:D-glutamate ligase(ADP-forming), EC 6.3.2.9
   UDP-N-acetylmuramoyl-L-alanine + ATP + D-Glutamate => UDP-N-acetylmuramoyl-L-alanyl-D-glutamate + ADP + Phosphate + H+  (cytosol)
   Genes: avo:AMS64_03240

3. D-Glutamine amidohydrolase, EC 3.5.1.2, 3.5.1.35, 3.5.1.38
   D-Glutamine + H2O => D-Glutamate + NH3  (cytosol)
   Genes: avr:B565_0868 or rhw:BFN03_06565 or hht:F506_08165

4. Glutamate Racemase, EC 5.1.1.3
   L-Glutamate <=> D-Glutamate  (cytosol)
   Genes: avo:AMS64_00140

Subsystem: D-Glutamine and D-glutamate metabolism